One subsystem of AGORA 1.03 Clostridium asparagiforme DSM 15981, a genome-scale metabolic model of Clostridium asparagiforme DSM 15981: 3 reactions and 3 genes.

1. acyl-CoA dehydrogenase (butanoyl-CoA), EC 1.3.1.44, 1.3.1.9, 1.3.99.2
   crotonoyl-CoA(4-) + H+ + NADH <=> Butanoyl-CoA + NAD+  (cytosol)
   Genes: 518636.5.peg.621

2. Hydroxymethylglutaryl-CoA lyase, EC 4.1.3.4
   Hydroxymethylglutaryl-CoA => acetoacetate + Acetyl-CoA  (cytosol)
   Genes: 518636.5.peg.4053

3. malate decarboxylating oxidoreductase (decarboxylating), EC 1.1.1.83
   D-Malate + NAD+ => CO2 + NADH + pyruvate  (cytosol)
   Genes: 518636.5.peg.3324

Genes: 518636.5.peg.621, 518636.5.peg.4053, 518636.5.peg.3324

Subsystem: Butanoate metabolism